Pseudomonas_aeruginosa_W45909_SEED_model (liaochen1988/Source_code_for_Pseudomonas_Metabolomics_Paper): Valine, leucine and isoleucine degradation
Organism: Pseudomonas aeruginosa
22 reactions and 34 genes.
The model file names no subsystems; reactions are grouped by the subsystem or pathway that their identifiers have in BiGG, VMH, KEGG or MetaCyc, so a group may be only a fragment of its pathway.

1. (2S,3S)-3-hydroxy-2-methylbutanoyl-CoA:NAD+ oxidoreductase (rxn02933_c0), EC 1.1.1.178, 1.1.1.35
   NAD + 2-methyl-3-hydroxy-butyryl-CoA <-> NADH + H+ + 2-Methylacetoacetyl-CoA  (cytosol_0)
   Genes: ((fig|287.6636.peg.3626 or fig|287.6636.peg.6044 or fig|287.6636.peg.2085 or fig|287.6636.peg.2718 or fig|287.6636.peg.3738) and unknown gene) or (fig|287.6636.peg.3738 or fig|287.6636.peg.2718 or fig|287.6636.peg.2085 or fig|287.6636.peg.6044 or fig|287.6636.peg.3626)

2. acetyl CoA propanoyl CoA 2 C acetyltransferase (rxn00676_c0), EC 2.3.1.16, 2.3.1.9
   Acetyl-CoA + Propionyl-CoA <-> CoA + 2-Methylacetoacetyl-CoA  (cytosol_0)
   Genes: fig|287.6636.peg.2719 or fig|287.6636.peg.2086 or fig|287.6636.peg.1630 or fig|287.6636.peg.3627 or fig|287.6636.peg.5564 or fig|287.6636.peg.1081

3. 2 methylpropanoyl CoA enzyme N6 dihydrolipoyllysine S 2 methylpropanoyltransferase (rxn01925_c0), EC 2.3.1.168
   Dihydrolipoamide + Isobutyryl-CoA <-> CoA + S-(2-Methylpropionyl)-dihydrolipoamide  (cytosol_0)
   Genes: fig|287.6636.peg.1669 or fig|287.6636.peg.3036

4. rxn07431 (rxn07431_c0), EC 1.2.4.4
   Lipoamide + 2-Methyl-1-hydroxypropyl-TPP <-> TPP + S-(2-Methylpropionyl)-dihydrolipoamide  (cytosol_0)
   Genes: (fig|287.6636.peg.1667 or fig|287.6636.peg.3038) and (fig|287.6636.peg.3037 or fig|287.6636.peg.1668)

5. rxn07434 (rxn07434_c0), EC 1.2.4.4
   TPP + H+ + 3MOP -> CO2 + 2-Methyl-1-hydroxybutyl-TPP  (cytosol_0)
   Genes: (fig|287.6636.peg.3038 or fig|287.6636.peg.1667) and (fig|287.6636.peg.3037 or fig|287.6636.peg.1668)

6. rxn07435 (rxn07435_c0), EC 1.2.4.4
   Lipoamide + 2-Methyl-1-hydroxybutyl-TPP <-> TPP + S-(2-Methylbutanoyl)-dihydrolipoamide-E  (cytosol_0)
   Genes: (fig|287.6636.peg.3037 or fig|287.6636.peg.1668) and (fig|287.6636.peg.1667 or fig|287.6636.peg.3038)

7. rxn07433 (rxn07433_c0), EC 1.2.4.4
   Lipoamide + 3-Methyl-1-hydroxybutyl-TPP <-> TPP + S-(3-Methylbutanoyl)-dihydrolipoamide-E  (cytosol_0)
   Genes: (fig|287.6636.peg.3037 or fig|287.6636.peg.1668) and (fig|287.6636.peg.1667 or fig|287.6636.peg.3038)

8. rxn07430 (rxn07430_c0), EC 1.2.4.4
   TPP + H+ + 3-Methyl-2-oxobutanoate -> CO2 + 2-Methyl-1-hydroxypropyl-TPP  (cytosol_0)
   Genes: (fig|287.6636.peg.1668 or fig|287.6636.peg.3037) and (fig|287.6636.peg.1667 or fig|287.6636.peg.3038)

9. rxn07432 (rxn07432_c0), EC 1.2.4.4
   TPP + H+ + 4MOP -> CO2 + 3-Methyl-1-hydroxybutyl-TPP  (cytosol_0)
   Genes: (fig|287.6636.peg.3038 or fig|287.6636.peg.1667) and (fig|287.6636.peg.1668 or fig|287.6636.peg.3037)

10. 3 methylbutanoyl CoA enzyme N6 dihydrolipoyllysine S 3 methylbutanoyltransferase (rxn06586_c0), EC 2.3.1.168
   Dihydrolipoamide + Isovaleryl-CoA <-> CoA + S-(3-Methylbutanoyl)-dihydrolipoamide-E  (cytosol_0)
   Genes: fig|287.6636.peg.1669 or fig|287.6636.peg.3036

11. S 2 methylbutanoyl CoA enzyme N6 dihydrolipoyllysine S 2 methylbutanoyltransferase (rxn06335_c0), EC 2.3.1.168
   Dihydrolipoamide + 2-Methylbutyryl-CoA <-> CoA + S-(2-Methylbutanoyl)-dihydrolipoamide-E  (cytosol_0)
   Genes: fig|287.6636.peg.1669 or fig|287.6636.peg.3036

12. S 3 Hydroxy 3 methylglutaryl CoA hydro lyase trans 3 methylglutaconyl CoA forming (rxn01504_c0), EC 4.2.1.18
   HMG-CoA <-> H2O + 3-Methylglutaconyl-CoA  (cytosol_0)
   Genes: fig|287.6636.peg.3319 or fig|287.6636.peg.3319

13. 3-Methylcrotonoyl-CoA:carbon-dioxide ligase (ADP-forming) (rxn02889_c0), EC 6.4.1.4
   ATP + H2CO3 + Dimethylacryloyl-CoA <-> ADP + Phosphate + H+ + 3-Methylglutaconyl-CoA  (cytosol_0)
   Genes: fig|287.6636.peg.3320 or (fig|287.6636.peg.3318 and unknown gene)

14. L-Isoleucine:2-oxoglutarate aminotransferase (rxn01575_c0), EC 2.6.1.42
   2-Oxoglutarate + L-Isoleucine <-> L-Glutamate + 3MOP  (cytosol_0)
   Genes: fig|287.6636.peg.5804

15. L-Valine:2-oxoglutarate aminotransferase (rxn00903_c0), EC 2.6.1.42, 2.6.1.6
   2-Oxoglutarate + L-Valine <-> L-Glutamate + 3-Methyl-2-oxobutanoate  (cytosol_0)
   Genes: fig|287.6636.peg.5804

16. L-Leucine:2-oxoglutarate aminotransferase (rxn00806_c0), EC 2.6.1.42, 2.6.1.6, 2.6.1.67
   2-Oxoglutarate + L-Leucine <-> L-Glutamate + 4MOP  (cytosol_0)
   Genes: fig|287.6636.peg.5804

17. (S)-3-Hydroxyisobutyryl-CoA hydro-lyase (rxn02949_c0), EC 4.2.1.17
   H2O + Methacrylyl-CoA <-> (S)-3-Hydroxyisobutyryl-CoA  (cytosol_0)
   Genes: fig|287.6636.peg.2357 or fig|287.6636.peg.5085 or fig|287.6636.peg.3626 or fig|287.6636.peg.2267 or fig|287.6636.peg.4373 or fig|287.6636.peg.1658 or fig|287.6636.peg.4131 or fig|287.6636.peg.2085 or fig|287.6636.peg.6044

18. (S)-3-Hydroxyisobutyryl-CoA hydrolase (rxn03433_c0), EC 3.1.2.4
   H2O + (S)-3-Hydroxyisobutyryl-CoA -> CoA + H+ + 3-Hydroxyisobutyrate  (cytosol_0)
   Genes: fig|287.6636.peg.4834 or fig|287.6636.peg.4834

19. (2S,3S)-3-Hydroxy-2-methylbutanoyl-CoA hydro-liase (rxn02934_c0), EC 4.2.1.17
   2-methyl-3-hydroxy-butyryl-CoA <-> H2O + Tiglyl-CoA  (cytosol_0)
   Genes: fig|287.6636.peg.4373 or fig|287.6636.peg.2267 or fig|287.6636.peg.2085 or fig|287.6636.peg.6044 or fig|287.6636.peg.4131 or fig|287.6636.peg.1658 or fig|287.6636.peg.2357 or fig|287.6636.peg.5085 or fig|287.6636.peg.3626

20. 3-Methylbutanoyl-CoA:(acceptor) 2,3-oxidoreductase (rxn02866_c0), EC 1.3.8.4, 1.3.99.10, 1.3.99.3
   FADH2 + Dimethylacryloyl-CoA -> FAD + H+ + Isovaleryl-CoA  (cytosol_0)
   Genes: fig|287.6636.peg.3317

21. L-Alanine:3-oxopropanoate aminotransferase (rxn02925_c0), EC 2.6.1.18
   L-Alanine + 3-Oxo-2-methylpropanoate <-> Pyruvate + L-3-Amino-isobutyrate  (cytosol_0)
   Genes: fig|287.6636.peg.317 or fig|287.6636.peg.6176 or fig|287.6636.peg.144 or fig|287.6636.peg.234

22. (2S)-alpha-Leucine 2,3-aminomutase (rxn00807_c0), EC 5.4.3.7
   L-Leucine <-> L-beta-Leucine  (cytosol_0)
   Genes: fig|287.6636.peg.745